Nitrogen metabolism in Gardnerella vaginalis
Subsystem of 2702.92 (emmamglass/bacterialvaginosis_interactions), a genome-scale metabolic model of Gardnerella vaginalis. It holds 3 reactions and 5 genes.
The model file names no subsystems; reactions are grouped by the subsystem or pathway that their identifiers have in BiGG, VMH, KEGG or MetaCyc, so a group may be only a fragment of its pathway.
Identifiers like mah:MEALZ_2286 are KEGG genes, often of other species, which seem to stand in for this genome's matching genes.

- Nitrite + 3 NADH + 4 H+ -> NH4OH + H2O + 3 NAD in the cytosol. ammonium-hydroxide:NADP+ oxidoreductase (EC 1.7.1.4), encoded by mah:MEALZ_2286.
- N2 + 16 H2O + 16 ATP + 8 Reducedferredoxin <-> H2 + 16 ADP + 16 Phosphate + 2 NH3 + 6 H+ + 8 Oxidizedferredoxin in the cytosol. reduced ferredoxin:dinitrogen oxidoreductase (ATP-hydrolysing) (EC 1.18.6.1), encoded by cyp:PCC8801_1785.
- Carbamate + ATP <-> ADP + Carbamoylphosphate in the cytosol. ATP:carbamate phosphotransferase (EC 2.7.2.2), encoded by gvh:HMPREF9231_0806 or haxi:HAALTHF_04080n or gvg:HMPREF0421_20757.